One subsystem of blankName (saracardoso/Metabolic_Models), a genome-scale metabolic model of Homo sapiens: 125 reactions and 160 genes.

- dUDP + H2O → dUMP + H+ + Pi in the cytosol. MAR03965 (EC 3.6.1.23), encoded by DUT.
- ADP + dUDP ⇌ ATP + dUMP in the cytosol. MAR03968 (EC 2.7.4.9), encoded by DTYMK.
- ATP + H2O → AMP + H+ + PPi in the mitochondria. MAR03966 (EC 3.6.1.19), encoded by ITPA.
- CDP + GDP ⇌ CMP + GTP in the cytosol. MAR03967 (EC 2.7.4.14), encoded by CMPK1.
- ADP + H2O → AMP + H+ + Pi in the extracellular. MAR03999 (EC 3.6.1.5), encoded by ENTPD1 or ENTPD3 or ENTPD8. PMID 11278936.
- ADP + CDP ⇌ ATP + CMP in the cytosol. MAR04024 (EC 2.7.4.14, 2.7.4.25), encoded by CMPK1. PMID 10462544, 11912132, 132087, 7581800, 8867780.
- ADP + CDP ⇌ ATP + CMP in the mitochondria. MAR04026 (EC 2.7.4.14), encoded by CMPK2. PMID 10462544, 11912132, 132087, 7581800, 8867780.
- ATP + thymidine → ADP + dTMP + H+ in the cytosol. MAR04054 (EC 2.7.1.21), encoded by TK1. PMID 1063125, 14519855, 3457791.
- H2O + UTP → H+ + Pi + UDP in the extracellular. MAR04061 (EC 3.6.1.39, 3.6.1.5), encoded by ENTPD1 or ENTPD3 or ENTPD8. PMID 15652174, 16752921, 17095758.
- adenosine + ATP → ADP + AMP + H+ in the mitochondria. MAR04083, encoded by ADK or DCK.
- GTP + H2O → GDP + H+ + Pi in the extracellular. MAR04136 (EC 3.6.5.1, 3.6.5.2, 3.6.5.3, 3.6.5.4, 3.6.5.5, 3.6.5.6), encoded by ENTPD2 or DNM2 or DNM1L or EEF1A2 or DNM1 or ENTPD1 or EFL1 or EEF1A1 or GFM2 or EEF2 or ENTPD3 or GFM1 or CANT1 or TUFM or ENTPD5 or ENTPD8 or ENTPD4 or ENTPD6 or DNM3. PMID 15652174, 16752921, 17095758.
- ATP + cytidine → ADP + CMP + H+ in the cytosol. MAR04180 (EC 2.7.1.48), encoded by UCK1 or UCK2 or UCKL1. PMID 132087, 64250.
- ATP + H+ + sulfate → adenylyl sulfate + PPi in the cytosol. MAR04185 (EC 2.7.7.4), encoded by PAPSS1 or PAPSS2. PMID 10679223.
- adenylyl sulfate + ATP → ADP + H+ + PAPS in the cytosol. MAR04186 (EC 2.7.1.25), encoded by PAPSS1 or PAPSS2. PMID 10679223, 11931637.
- H2O + IDP → H+ + IMP + Pi in the extracellular. MAR04342 (EC 3.6.1.5, 3.6.1.6), encoded by ENTPD2 or ENTPD1 or ENTPD3 or CANT1 or ENTPD5 or ENTPD8 or ENTPD4 or ENTPD6. PMID 15652174, 16752921, 17095758.
- 5,6-Dihydrouracil + NAD+ ⇌ H+ + NADH + uracil in the cytosol. MAR04344 (EC 1.3.1.1), no gene assigned. PMID 1260500.
- 2-deoxy-D-ribose-1-phosphate + uracil ⇌ deoxyuridine + Pi in the cytosol. MAR04680 (EC 2.4.2.3), encoded by UPP2 or UPP1. PMID 14038100, 14156740, 6198074, 7838140.
- ATP + deoxyuridine → ADP + dUMP + H+ in the cytosol. MAR04641 (EC 2.7.1.21), encoded by TK1. PMID 1063125, 16630572, 3457791.
- ATP + thymidine → ADP + dTMP + H+ in the mitochondria. MAR04483 (EC 2.7.1.21), encoded by TK2. PMID 1063125, 14519855, 3457791.
- dCDP + H2O → dCMP + H+ + Pi in the cytosol. MAR04516 (EC 3.6.1.12), encoded by DCTPP1. PMID 6121703.
- dCMP + H2O → dUMP + NH3 in the cytosol. MAR04507 (EC 3.5.4.12), encoded by DCTD. PMID 8448179.
- dCDP + dGDP ⇌ dCMP + dGTP in the cytosol. MAR08450 (EC 2.7.4.14), encoded by CMPK1.
- 2 dCDP ⇌ dCMP + dCTP in the cytosol. MAR08452 (EC 2.7.4.14), encoded by CMPK1.
- dADP + dCDP ⇌ dATP + dCMP in the cytosol. MAR08454 (EC 2.7.4.14), encoded by CMPK1.
- 0.3 dATP + 0.2 dCTP + 0.2 dGTP + 0.3 dTTP → DNA + PPi in the cytosol. MAR07160 (EC 2.7.7.7), encoded by (POLE4 and POLE3) or (POLD1 and POLD3 and POLD2 and POLD4) or (POLA2 and POLA1) or (POLA2 and POLD1 and POLD3 and POLE2 and POLA1 and POLD2 and POLE4 and POLE3 and POLD4 and POLE) or REV3L or POLQ or POLB or POLI or RFC5 or TENT4A or POLK or POLM or POLN or MYBBP1A or POLG or POLL or POLH or POLG2.
- DNA + H2O → 0.3 dAMP + 0.2 dCMP + 0.2 dGMP + 0.3 dTMP + H+ in the cytosol. MAR07163 (EC 3.1.11.2), encoded by (RAD1 and RAD9A) or ATRIP or TREX2 or TREX1.
- 2 dADP ⇌ dAMP + dATP in the cytosol. MAR07802 (EC 2.7.4.3), encoded by AK5.
- dADP + UDP ⇌ dATP + UMP in the cytosol. MAR07869 (EC 2.7.4.14), encoded by CMPK1.
- CDP + dADP ⇌ CMP + dATP in the cytosol. MAR08469 (EC 2.7.4.14), encoded by CMPK1.
- CDP + UDP ⇌ CTP + UMP in the cytosol. MAR07863 (EC 2.7.4.14), encoded by CMPK1.
- 0.18 ATP + 0.3 CTP + 0.34 GTP + 0.18 UTP → PPi + RNA in the cytosol. MAR07161 (EC 2.7.7.6, 2.7.7.19, 2.7.7.52), encoded by (POLR3G or POLR3GL) and (PAPOLA or PAPOLG or TENT2 or PAPOLB) and (TUT7 or TUT4 or TUT1) and POLR2J and POLR3B and POLR2B and POLR3E and POLR1H and POLR1A and POLR2E and POLRMT and POLR2F and POLR3H and POLR2C and POLR2I and MTPAP and POLR1B and POLR3F and POLR1E and POLR2D and POLR2K and POLR3A and POLR3K and POLR2H and POLR2G and POLR3D and POLR1C and POLR2L and POLR2A and POLR3C and POLR1D.
- H2O + RNA → 0.18 AMP + 0.3 CMP + 0.34 GMP + H+ + 0.18 UMP in the cytosol. MAR07164 (EC 3.1.11.2), encoded by (RAD1 and RAD9A) or ATRIP or TREX2 or TREX1.
- 2 UDP ⇌ UMP + UTP in the cytosol. MAR07865 (EC 2.7.4.14), encoded by CMPK1.
- GDP + UDP ⇌ GTP + UMP in the cytosol. MAR07867 (EC 2.7.4.14), encoded by CMPK1.
- dCDP + UDP ⇌ dCTP + UMP in the cytosol. MAR07871 (EC 2.7.4.14), encoded by CMPK1.
- CDP + dCDP ⇌ CMP + dCTP in the cytosol. MAR08471 (EC 2.7.4.14), encoded by CMPK1.
- dGDP + UDP ⇌ dGTP + UMP in the cytosol. MAR07873 (EC 2.7.4.14), encoded by CMPK1.
- CDP + dGDP ⇌ CMP + dGTP in the cytosol. MAR08448 (EC 2.7.4.14), encoded by CMPK1.
- dCDP + UDP ⇌ dCMP + UTP in the cytosol. MAR08456 (EC 2.7.4.14), encoded by CMPK1.
- dCDP + GDP ⇌ dCMP + GTP in the cytosol. MAR08461 (EC 2.7.4.3), encoded by AK5.
- CDP + dCDP ⇌ CTP + dCMP in the cytosol. MAR08463 (EC 2.7.4.14), encoded by CMPK1.
- 2 CDP ⇌ CMP + CTP in the cytosol. MAR08465 (EC 2.7.4.14), encoded by CMPK1.
- CDP + UDP ⇌ CMP + UTP in the cytosol. MAR08467 (EC 2.7.4.14), encoded by CMPK1.
- ATP + deoxyguanosine → ADP + dGMP + H+ in the mitochondria. MAR04601 (EC 2.7.1.113), encoded by DGUOK. PMID 15748706.
- dADP + dGDP ⇌ dATP + dGMP in the mitochondria. MAR08481, no gene assigned.
- ATP + deoxyadenosine → ADP + dAMP + H+ in the cytosol. MAR04633 (EC 2.7.1.76), encoded by ADA. PMID 11812127, 202960.
- 10-formyl-THF + GAR → H+ + N-formyl-GAR + THF in the cytosol. MAR04806 (EC 2.1.2.2), encoded by GART. PMID 11381136, 4084560, 9265631.
- guanosine + H2O → NH3 + xanthosine in the cytosol. MAR05394 (EC 3.5.4.15), no gene assigned. PMID 10348987, 14725335.
- 0.18 ADP + 0.3 CDP + 0.34 GDP + 0.18 UDP → Pi + RNA in the cytosol. MAR07162 (EC 2.7.7.8), encoded by (POLR3G or POLR3GL) and (PAPOLA or PAPOLG or TENT2 or PAPOLB) and (TUT7 or TUT4 or TUT1) and POLR2J and POLR3B and POLR2B and POLR3E and POLR1H and POLR1A and POLR2E and POLRMT and POLR2F and POLR3H and POLR2C and POLR2I and MTPAP and POLR1B and POLR3F and POLR1E and POLR2D and POLR2K and POLR3A and POLR3K and POLR2H and POLR2G and POLR3D and POLR1C and POLR2L and POLR2A and POLR3C and POLR1D.
- AMP + H2O → adenosine + Pi in the lysosome. MAR07713 (EC 3.1.3.5), encoded by NT5C2 or NT5C1A or NT5C3A or NT5C or NT5E or NT5C3B or NT5C1B or NT5M or NT5C1B-RDH14.
- H2O + UMP → Pi + uridine in the lysosome. MAR07716 (EC 3.1.3.5), encoded by NT5C2 or NT5C1A or NT5C3A or NT5C or NT5E or NT5C3B or NT5C1B or NT5M or NT5C1B-RDH14.
- CMP + H2O → cytidine + Pi in the lysosome. MAR07721 (EC 3.1.3.5), encoded by NT5C2 or NT5C1A or NT5C3A or NT5C or NT5E or NT5C3B or NT5C1B or NT5M or NT5C1B-RDH14.
- dTMP + H2O → Pi + thymidine in the lysosome. MAR07725 (EC 3.1.3.-), encoded by NT5C2 or NT5C1A or NT5C3A or NT5C or NT5E or NT5C3B or NT5C1B or NT5M or NT5C1B-RDH14.
- GMP + H2O → guanosine + Pi in the lysosome. MAR07728 (EC 3.1.3.5), encoded by NT5C2 or NT5C1A or NT5C3A or NT5C or NT5E or NT5C3B or NT5C1B or NT5M or NT5C1B-RDH14.
- ADP + GDP ⇌ AMP + GTP in the cytosol. MAR07800 (EC 2.7.4.3), encoded by AK5.
- ADP + GDP ⇌ AMP + GTP in the mitochondria. MAR07801 (EC 2.7.4.10), encoded by AK3.
- 2 UDP ⇌ UMP + UTP in the nucleus. MAR07866 (EC 2.7.4.14), encoded by CMPK1.
- CDP + UDP ⇌ CTP + UMP in the nucleus. MAR07864 (EC 2.7.4.14), encoded by CMPK1.
- ADP + CTP ⇌ ATP + CDP in the nucleus. MAR07885 (EC 2.7.4.6), encoded by NME1-NME2 or NME1 or NME2.
- CDP + dGDP ⇌ CMP + dGTP in the nucleus. MAR08449 (EC 2.7.4.14), encoded by CMPK1.
- dGDP + UDP ⇌ dGTP + UMP in the nucleus. MAR07874 (EC 2.7.4.14), encoded by CMPK1.
- ADP + dGTP ⇌ ATP + dGDP in the nucleus. MAR07888 (EC 2.7.4.6), encoded by NME1-NME2 or NME1 or NME2.
- dCDP + dGDP ⇌ dCMP + dGTP in the nucleus. MAR08451 (EC 2.7.4.14), encoded by CMPK1.
- 2 dCDP ⇌ dCMP + dCTP in the nucleus. MAR08453 (EC 2.7.4.14), encoded by CMPK1.
- dADP + dCDP ⇌ dATP + dCMP in the nucleus. MAR08455 (EC 2.7.4.14), encoded by CMPK1.
- dADP + UDP ⇌ dATP + UMP in the nucleus. MAR07870 (EC 2.7.4.14), encoded by CMPK1.
- ADP + dATP ⇌ ATP + dADP in the nucleus. MAR07892 (EC 2.7.4.6), encoded by NME1-NME2 or NME1 or NME2.
- CDP + dADP ⇌ CMP + dATP in the nucleus. MAR08470 (EC 2.7.4.14), encoded by CMPK1.
- GDP + UDP ⇌ GTP + UMP in the nucleus. MAR07868 (EC 2.7.4.14), encoded by CMPK1.
- dCDP + UDP ⇌ dCTP + UMP in the nucleus. MAR07872 (EC 2.7.4.14), encoded by CMPK1.
- ADP + dCTP ⇌ ATP + dCDP in the nucleus. MAR07891 (EC 2.7.4.6), encoded by NME1-NME2 or NME1 or NME2.
- dCDP + UDP ⇌ dCMP + UTP in the nucleus. MAR08457 (EC 2.7.4.14), encoded by CMPK1.
- ADP + dCDP ⇌ ATP + dCMP in the nucleus. MAR08459 (EC 2.7.4.14), encoded by CMPK1.
- CDP + dCDP ⇌ CTP + dCMP in the nucleus. MAR08460 (EC 2.7.4.14), encoded by CMPK1.
- 2 CDP ⇌ CMP + CTP in the nucleus. MAR08466 (EC 2.7.4.14), encoded by CMPK1.
- dCDP + GDP ⇌ dCMP + GTP in the nucleus. MAR08462 (EC 2.7.4.14), encoded by CMPK1.
- ADP + dCMP + H+ ⇌ ATP + deoxycytidine in the nucleus. MAR08478 (EC 2.7.1.74), encoded by DCK.
- dCMP + H+ + UDP ⇌ deoxycytidine + UTP in the nucleus. MAR08479 (EC 2.7.1.74), encoded by DCK.
- deoxycytidine + H2O → deoxyuridine + NH3 in the nucleus. MAR08480 (EC 3.5.4.5), encoded by AICDA.
- ADP + UTP ⇌ ATP + UDP in the nucleus. MAR07884 (EC 2.7.4.6), encoded by NME1-NME2 or NME1 or NME2.
- CDP + UDP ⇌ CMP + UTP in the nucleus. MAR08468 (EC 2.7.4.14), encoded by CMPK1.
- CDP + dCDP ⇌ CMP + dCTP in the nucleus. MAR08472 (EC 2.7.4.14), encoded by CMPK1.
- ADP + UDP ⇌ ATP + UMP in the nucleus. MAR07876 (EC 2.7.4.14), encoded by CMPK1.
- ADP + CDP ⇌ ATP + CMP in the nucleus. MAR08458 (EC 2.7.4.14), encoded by CMPK1.
- CDP + GDP ⇌ CMP + GTP in the nucleus. MAR08464 (EC 2.7.4.14), encoded by CMPK1.
- ADP + UDP ⇌ ATP + UMP in the mitochondria. MAR07875 (EC 2.7.4.14), encoded by CMPK2.
- H2O + UMP → Pi + uridine in the mitochondria. MAR07717, encoded by NT5C2 or NT5C1A or NT5C3A or NT5C or NT5E or NT5C3B or NT5C1B or NT5M or NT5C1B-RDH14.
- ADP + dITP ⇌ ATP + dIDP in the cytosol. MAR07878 (EC 2.7.4.6), encoded by NME1-NME2 or NME3 or NME4 or NME5 or NME7 or NME6 or NME1 or NME2.
- dITP + H2O → dIMP + H+ + PPi in the cytosol. MAR07879 (EC 3.6.1.19), encoded by ITPA.
- dIMP + H2O → deoxyinosine + Pi in the cytosol. MAR07880 (EC 3.1.3.-), encoded by NT5C.
- ADP + dITP ⇌ ATP + dIDP in the nucleus. MAR07881 (EC 2.7.4.6), encoded by NME1-NME2 or NME1 or NME2.
- ADP + GTP ⇌ ATP + GDP in the nucleus. MAR07882 (EC 2.7.4.6), encoded by NME1-NME2 or NME1 or NME2.
- ADP + UTP ⇌ ATP + UDP in the mitochondria. MAR07883 (EC 2.7.4.6), encoded by NME1-NME2 or NME3 or NME4 or NME5 or NME7 or AK9 or NME6 or NME1 or NME2.
- ADP + dTTP ⇌ ATP + dTDP in the mitochondria. MAR07886 (EC 2.7.4.6), encoded by NME1-NME2 or NME3 or NME4 or NME5 or NME7 or AK9 or NME6 or NME1 or NME2.
- ADP + dTTP ⇌ ATP + dTDP in the nucleus. MAR07887 (EC 2.7.4.6), encoded by NME1-NME2 or NME1 or NME2.
- ADP + dUTP ⇌ ATP + dUDP in the nucleus. MAR07889 (EC 2.7.4.6), encoded by NME1-NME2 or NME1 or NME2.
- ADP + dCTP ⇌ ATP + dCDP in the mitochondria. MAR07890 (EC 2.7.4.6), encoded by NME1-NME2 or NME3 or NME4 or NME5 or NME7 or AK9 or NME6 or NME1 or NME2.
- ADP + ITP ⇌ ATP + IDP in the nucleus. MAR07893 (EC 2.7.4.6), encoded by NME1-NME2 or NME1 or NME2.
- ADP + dITP ⇌ ATP + dIDP in the mitochondria. MAR07894 (EC 2.7.4.6), encoded by NME1-NME2 or NME3 or NME4 or NME5 or NME7 or AK9 or NME6 or NME1 or NME2.
- ADP + ITP ⇌ ATP + IDP in the mitochondria. MAR07895 (EC 2.7.4.6), encoded by NME1-NME2 or NME3 or NME4 or NME5 or NME7 or AK9 or NME6 or NME1 or NME2.
- cGMP + H2O → GMP + H+ in the nucleus. MAR08083 (EC 3.1.4.35), encoded by PDE4A or PDE8A or PDE6C or PDE4C or PDE10A or PDE8B or PDE4D or PDE1A or PDE1B or PDE11A or PDE6A or PDE6B or IL18BP or PDE5A or PDE6H or PDE3B or PDE1C or PDE6D or PDE9A or PDE7B or PDE3A or PDE4B or PDE6G or PDE2A or PDE7A.
- cGMP + H2O → GMP + H+ in the Golgi apparatus. MAR08085 (EC 3.1.4.17), encoded by PDE4A or PDE8A or PDE6C or PDE4C or PDE10A or PDE8B or PDE4D or PDE1A or PDE1B or PDE11A or PDE6A or PDE6B or IL18BP or PDE5A or PDE6H or PDE3B or PDE1C or PDE6D or PDE9A or PDE7B or PDE3A or PDE4B or PDE6G or PDE2A or PDE7A.
- cAMP + H2O → AMP + H+ in the Golgi apparatus. MAR08087 (EC 3.1.4.17), encoded by PDE4A or PDE8A or PDE6C or PDE4C or PDE10A or PDE8B or PDE4D or PDE1A or PDE1B or PDE11A or PDE6A or PDE6B or IL18BP or PDE5A or PDE6H or PDE3B or PDE1C or PDE6D or PDE9A or PDE7B or PDE3A or PDE4B or PDE6G or PDE2A or PDE7A.
- ADP-glucose + H2O → AMP + glucose-1-phosphate + 2 H+ in the cytosol. MAR08443 (EC 3.6.1.13), encoded by NUDT5 or ADPRM or NUDT9.
- ADP-mannose + H2O → AMP + 2 H+ + mannose-1-phosphate in the cytosol. MAR08444 (EC 3.6.1.13), encoded by NUDT5 or ADPRM or NUDT9.
- ATP + cytidine → ADP + CMP + H+ in the mitochondria. MAR08445, encoded by UCK1 or UCK2 or UCKL1.
- cytidine + H2O → NH3 + uridine in the nucleus. MAR08446 (EC 3.5.4.5), encoded by AICDA.
- deoxyadenosine + H2O → deoxyinosine + NH3 in the extracellular. MAR08473 (EC 3.5.4.4), encoded by ADA.
- ATP + 2 H2O → AMP + 2 H+ + 2 Pi in the extracellular. MAR08474 (EC 3.6.1.5, 3.6.1.6, 3.6.1.42), encoded by ENTPD2 or ENTPD1 or ENTPD3 or CANT1 or ENTPD5 or ENTPD8 or ENTPD4 or ENTPD6.
- ADP + dCMP + H+ ⇌ ATP + deoxycytidine in the mitochondria. MAR08477, encoded by DCK.
- H+ + NADPH + oxidized thioredoxin → NADP+ + thioredoxin in the mitochondria. MAR08482 (EC 1.8.1.9), encoded by TXNRD2 or TXNRD3 or TXNRD1.
- dUTP + H2O → dUMP + H+ + PPi in the nucleus. MAR08483 (EC 3.6.1.23), encoded by DUT.
- ATP + inosine → ADP + H+ + IMP in the mitochondria. MAR08484, no gene assigned.
- H2O + UDP → H+ + Pi + UMP in the Golgi apparatus. MAR08485 (EC 3.6.1.6), encoded by CANT1 or ENTPD4 or ENTPD6.
- adenosine + Pi ⇌ adenine + ribose-1-phosphate in the cytosol. MAR08486 (EC 2.4.2.1), encoded by PNP.
- H2O + UMP → Pi + uridine in the extracellular. MAR08487 (EC 3.1.3.5), encoded by NT5C3A or NT5E.
- H2O + XTP → H+ + PPi + xanthosine-5-phosphate in the cytosol. MAR08488 (EC 3.6.1.19), encoded by ITPA.
- H2O + ITP → H+ + IMP + PPi in the cytosol. MAR08489 (EC 3.6.1.19), encoded by ITPA.
- dCMP + H2O → deoxycytidine + Pi in the lysosome. MAR08493 (EC 3.1.3.2), encoded by ACP2.
- dAMP + H2O → deoxyadenosine + Pi in the lysosome. MAR08494 (EC 3.1.3.2), encoded by ACP2.
- dGMP + H2O → deoxyguanosine + Pi in the lysosome. MAR08495 (EC 3.1.3.2), encoded by ACP2.
- H2O + ADP-ribose → AMP + 2 H+ + ribose-5-phosphate in the mitochondria. ADPribose Diphosphatase, Mitochondrial (EC 3.6.1.13), encoded by NUDT9. PMID 12427752, 12948489, 15347676.
- ATP + dUMP → ADP + dUDP in the mitochondria. MAR04640 (EC 2.7.4.4, 2.7.4.9), encoded by DTYMK. PMID 13363863, 13363863.
- ATP + deoxyuridine → ADP + dUMP + H+ in the mitochondria. MAR06625 (EC 2.7.1.21), encoded by TK2.
- dUMP + H2O → deoxyuridine + Pi in the mitochondria. MAR06626 (EC 3.1.3.-), encoded by NT5C or NT5M.

Subsystem: Nucleotide metabolism